One subsystem of iHL622 (Lactobacillus_reuteri_MM41A_GEM), a genome-scale metabolic model of Limosilactobacillus reuteri MM4-1A: 85 reactions and 52 genes.
The model file names no subsystems; reactions are grouped by the subsystem or pathway that their identifiers have in BiGG, VMH, KEGG or MetaCyc, so a group may be only a fragment of its pathway.

1. Adenylate kinase, EC 2.7.4.3
   AMP + ATP ⇌ 2 ADP  (cytosol)
   Genes: MBLCLPDI_01614

2. Adentylate kinase (GTP), EC 2.7.4.10, 2.7.4.4
   AMP + GTP ⇌ ADP + GDP  (cytosol)
   Genes: MBLCLPDI_01614

3. Adentylate kinase (ITP)
   AMP + ITP ⇌ ADP + IDP  (cytosol)
   Genes: MBLCLPDI_01614

4. ADPribose diphosphatase, EC 3.6.1.13
   ADPribose + H2O → AMP + 2 H+ + Alpha-D-Ribose 5-phosphate  (cytosol)
   Genes: (MBLCLPDI_00682 or MBLCLPDI_01795) or (check_rea_notes_for_genes_missing or MBLCLPDI_00682 or MBLCLPDI_00682)

5. Ap4A synthetase, EC 2.7.7.-
   2 ATP + H+ → P1,P4-Bis(5'-adenosyl) tetraphosphate + Diphosphate  (cytosol)
   Genes: MBLCLPDI_00289

6. bis(5'-nucleosyl)-tetraphosphatase, EC 3.6.1.41
   P1,P4-Bis(5'-adenosyl) tetraphosphate + H2O → 2 ADP + 2 H+  (cytosol)
   Genes: MBLCLPDI_01205

7. Cytosine deaminase, EC 3.5.4.1
   Cytosine + H2O + H+ → Ammonium + Uracil  (cytosol)
   Genes: MBLCLPDI_00354 or MBLCLPDI_00276

8. Dihydrouracil dehydrogenase (NAD), EC 1.3.1.1
   5,6-dihydrouracil + NAD+ ⇌ H+ + NADH + Uracil  (cytosol)
   Genes: MBLCLPDI_01446 and MBLCLPDI_01447

9. Deoxyuridine phosphorylase, EC 2.4.2.1, 2.4.2.2, 2.4.2.3, 2.4.2.4
   Deoxyuridine + Phosphate ⇌ 2-Deoxy-D-ribose 1-phosphate + Uracil  (cytosol)
   Genes: MBLCLPDI_00119 or MBLCLPDI_00120

10. Purine-nucleoside phosphorylase (Deoxyadenosine), EC 2.4.2.1
   Deoxyadenosine + Phosphate ⇌ 2-Deoxy-D-ribose 1-phosphate + Adenine  (cytosol)
   Genes: MBLCLPDI_00120

11. Purine-nucleoside phosphorylase (Deoxyguanosine), EC 2.4.2.1, 2.4.2.4
   Deoxyguanosine + Phosphate ⇌ 2-Deoxy-D-ribose 1-phosphate + Guanine  (cytosol)
   Genes: MBLCLPDI_00137 or MBLCLPDI_00120

12. Purine-nucleoside phosphorylase (Deoxyinosine), EC 2.4.2.4, 2.4.2.1
   Deoxyinosine + Phosphate ⇌ 2-Deoxy-D-ribose 1-phosphate + Hypoxanthine  (cytosol)
   Genes: MBLCLPDI_00120 or MBLCLPDI_00137

13. Hypoxanthine phosphoribosyltransferase (Hypoxanthine), EC 2.4.2.8
   Hypoxanthine + 5-Phospho-alpha-D-ribose 1-diphosphate → IMP + Diphosphate  (cytosol)
   Genes: (MBLCLPDI_02089 or MBLCLPDI_00285) or (MBLCLPDI_00133 or MBLCLPDI_02089)

14. 5'-nucleotidase (IMP), EC 3.1.3.5, 3.1.3.99
   H2O + IMP → Inosine + Phosphate  (cytosol)
   Genes: MBLCLPDI_01158

15. Inosine hydrolase, EC 3.2.2.1, 3.2.2.2, 3.2.2.8
   H2O + Inosine → Hypoxanthine + D-Ribose  (cytosol)
   Genes: MBLCLPDI_01814 or MBLCLPDI_00963 or MBLCLPDI_00108

16. Purine-nucleoside phosphorylase (Inosine), EC 2.4.2.15, 2.4.2.1
   Inosine + Phosphate ⇌ Hypoxanthine + Alpha-D-Ribose 1-phosphate  (cytosol)
   Genes: MBLCLPDI_00137 or MBLCLPDI_00120

17. Purine-nucleoside phosphorylase (Adenosine), EC 2.4.2.1
   Adenosine + Phosphate ⇌ Adenine + Alpha-D-Ribose 1-phosphate  (cytosol)
   Genes: MBLCLPDI_00120

18. adenine phosphoribosyltransferase, EC 2.4.2.7, 2.4.2.8
   Adenine + 5-Phospho-alpha-D-ribose 1-diphosphate → AMP + Diphosphate  (cytosol)
   Genes: MBLCLPDI_00285 or MBLCLPDI_02089

19. Purine-nucleoside phosphorylase (Guanosine), EC 2.4.2.15, 2.4.2.1
   Guanosine + Phosphate ⇌ Guanine + Alpha-D-Ribose 1-phosphate  (cytosol)
   Genes: MBLCLPDI_00137 or MBLCLPDI_00120

20. Guanine phosphoribosyltransferase, EC 2.4.2.22, 2.4.2.7, 2.4.2.8
   Guanine + 5-Phospho-alpha-D-ribose 1-diphosphate → GMP + Diphosphate  (cytosol)
   Genes: (MBLCLPDI_02089 or MBLCLPDI_00285) or (MBLCLPDI_02089 or MBLCLPDI_00133)

21. Guanylate kinase (GMP:ATP), EC 2.7.4.8
   ATP + GMP ⇌ ADP + GDP  (cytosol)
   Genes: MBLCLPDI_01308 or MBLCLPDI_01794

22. 5'-nucleotidase (GMP), EC 3.1.3.5
   GMP + H2O → Guanosine + Phosphate  (cytosol)
   Genes: (check_rea_notes_for_genes_missing or check_rea_notes_for_genes_missing or check_rea_notes_for_genes_missing or MBLCLPDI_00614) or MBLCLPDI_01158

23. Purine-nucleoside phosphorylase (Xanthosine), EC 2.4.2.-, 2.4.2.1
   Phosphate + Xanthosine ⇌ Alpha-D-Ribose 1-phosphate + Xanthine  (cytosol)
   Genes: MBLCLPDI_00120

24. pyrimidine-nucleoside phosphorylase (uracil), EC 2.4.2.2, 2.4.2.3
   Phosphate + Uridine ⇌ Alpha-D-Ribose 1-phosphate + Uracil  (cytosol)
   Genes: MBLCLPDI_00119

25. Uracil phosphoribosyltransferase, EC 2.4.2.9
   5-Phospho-alpha-D-ribose 1-diphosphate + Uracil → Diphosphate + UMP  (cytosol)
   Genes: MBLCLPDI_00505

26. 5'-nucleotidase (UMP), EC 3.1.3.5
   H2O + UMP → Phosphate + Uridine  (cytosol)
   Genes: (check_rea_notes_for_genes_missing or check_rea_notes_for_genes_missing or MBLCLPDI_00614) or MBLCLPDI_01158

27. Uridine kinase  ATPUridine, EC 2.7.1.213, 2.7.1.48
   ATP + Uridine → ADP + H+ + UMP  (cytosol)
   Genes: MBLCLPDI_01350

28. UMP kinase, EC 2.7.4.4, 2.7.4.22, 2.7.4.14
   ATP + UMP → ADP + UDP  (cytosol)
   Genes: MBLCLPDI_00850 or MBLCLPDI_00771

29. Uridine kinase (GTP:Uridine), EC 2.7.1.48
   GTP + Uridine → GDP + H+ + UMP  (cytosol)
   Genes: MBLCLPDI_01350

30. Xanthine phosphoribosyltransferase, EC 2.4.2.22, 2.4.2.8
   5-Phospho-alpha-D-ribose 1-diphosphate + Xanthine → Diphosphate + Xanthosine 5'-phosphate  (cytosol)
   Genes: MBLCLPDI_01599

31. 5'-nucleotidase (XMP), EC 3.1.3.5
   H2O + Xanthosine 5'-phosphate → Phosphate + Xanthosine  (cytosol)
   Genes: MBLCLPDI_01158

32. Xanthosine hydrolase, EC 3.2.2.1
   H2O + Xanthosine → D-Ribose + Xanthine  (cytosol)
   Genes: MBLCLPDI_01814 or MBLCLPDI_00963 or MBLCLPDI_00108

33. Cytidylate kinase (CMP), EC 2.7.4.14, 2.7.4.25
   ATP + CMP ⇌ ADP + CDP  (cytosol)
   Genes: MBLCLPDI_00850

34. Nucleoside-diphosphate kinase (ATP:CDP), EC 2.7.4.6
   ATP + CDP ⇌ ADP + CTP  (cytosol)
   Genes: MBLCLPDI_00839 or (MBLCLPDI_00219 or MBLCLPDI_01614)

35. Nucleoside-triphosphatase (CTP), EC 3.6.1.15, 3.6.1.5
   CTP + H2O → CDP + H+ + Phosphate  (cytosol)
   Genes: MBLCLPDI_01300

36. Ribonucleoside-diphosphate reductase (CDP), EC 1.17.4.1
   CDP + Reduced thioredoxin → DCDP + H2O + Oxidized thioredoxin  (cytosol)
   Genes: MBLCLPDI_00352 and MBLCLPDI_00351

37. Cytidylate kinase (dCMP), EC 2.7.4.13, 2.7.4.14, 2.7.4.25
   ATP + DCMP ⇌ ADP + DCDP  (cytosol)
   Genes: MBLCLPDI_00850

38. Nucleoside-diphosphate kinase (ATP:dCDP), EC 2.7.4.6
   ATP + DCDP ⇌ ADP + DCTP  (cytosol)
   Genes: MBLCLPDI_01614 or MBLCLPDI_00219

39. Ribonucleoside-diphosphate reductase (CDP) (glutaredoxin)
   CDP + Glutaredoxin (reduced) → DCDP + Glutaredoxin (oxidized) + H2O  (cytosol)
   Genes: (MBLCLPDI_00351 and MBLCLPDI_00352 and check_rea_notes_for_genes_missing) or (check_rea_notes_for_genes_missing and MBLCLPDI_00351 and MBLCLPDI_00352) or (MBLCLPDI_00351 and MBLCLPDI_00352 and check_rea_notes_for_genes_missing) or (MBLCLPDI_00351 and MBLCLPDI_00352 and check_rea_notes_for_genes_missing)

40. Ribonucleoside triphosphate reductase  CTP, EC 1.17.4.2
   CTP + Reduced thioredoxin → DCTP + H2O + Oxidized thioredoxin  (cytosol)
   Genes: (MBLCLPDI_01918 or MBLCLPDI_01454) or (MBLCLPDI_01454 or MBLCLPDI_01011 or MBLCLPDI_01918)

41. Ribonucleoside-triphosphate reductase (CTP) (flavodoxin)
   CTP + 2 Flavodoxin reduced + 2 H+ → DCTP + 2 Flavodoxin semi oxidized + H2O  (cytosol)
   Genes: (MBLCLPDI_01883 and MBLCLPDI_01454) or (MBLCLPDI_01454 and check_rea_notes_for_genes_missing and check_rea_notes_for_genes_missing and MBLCLPDI_01453) or (MBLCLPDI_01454 and check_rea_notes_for_genes_missing and MBLCLPDI_01883 and MBLCLPDI_01453) or (check_rea_notes_for_genes_missing and MBLCLPDI_01454)

42. Deoxyadenylate kinase, EC 2.7.4.11, 2.7.4.13, 2.7.4.3
   ATP + DAMP ⇌ ADP + DADP  (cytosol)
   Genes: MBLCLPDI_01614

43. Nucleoside-diphosphate kinase (ATP:dADP), EC 2.7.4.6
   ATP + DADP ⇌ ADP + DATP  (cytosol)
   Genes: MBLCLPDI_01614 or MBLCLPDI_00219

44. Deoxyguanylate kinase (dGMP:ATP), EC 2.7.4.12, 2.7.4.13, 2.7.4.8
   ATP + DGMP ⇌ ADP + DGDP  (cytosol)
   Genes: MBLCLPDI_01308

45. Nucleoside-diphosphate kinase (ATP:dGDP), EC 2.7.4.6
   ATP + DGDP ⇌ ADP + DGTP  (cytosol)
   Genes: MBLCLPDI_01614 or MBLCLPDI_00219

46. Nucleoside-diphosphate kinase (ATP:GDP), EC 2.7.4.6
   ATP + GDP ⇌ ADP + GTP  (cytosol)
   Genes: MBLCLPDI_00839 or (MBLCLPDI_01614 or MBLCLPDI_00219)

47. Nucleoside-diphosphate kinase (ATP:UDP), EC 2.7.4.6
   ATP + UDP ⇌ ADP + UTP  (cytosol)
   Genes: MBLCLPDI_01614 or MBLCLPDI_00219

48. Ribonucleoside triphosphate reductase  UTP, EC 1.17.4.2
   Reduced thioredoxin + UTP → DUTP + H2O + Oxidized thioredoxin  (cytosol)
   Genes: (MBLCLPDI_01918 or MBLCLPDI_01454) or (MBLCLPDI_01454 or MBLCLPDI_01011 or MBLCLPDI_01918)

49. DUTP diphosphatase, EC 3.6.1.-, 3.6.1.23, 3.6.1.9
   DUTP + H2O → DUMP + H+ + Diphosphate  (cytosol)
   Genes: MBLCLPDI_00327 or MBLCLPDI_00327

50. 5'-nucleotidase (dUMP), EC 3.1.3.5, 3.1.3.89
   DUMP + H2O → Deoxyuridine + Phosphate  (cytosol)
   Genes: MBLCLPDI_01158

51. Deoxyuridine kinase (ATP:Deoxyuridine), EC 2.7.1.145, 2.7.1.21
   ATP + Deoxyuridine → ADP + DUMP + H+  (cytosol)
   Genes: MBLCLPDI_00500

52. Thymidylate synthase, EC 2.1.1.45
   DUMP + 5,10-Methylenetetrahydrofolate → 7,8-Dihydrofolate + DTMP  (cytosol)
   Genes: MBLCLPDI_00857

53. DTMP kinase, EC 2.7.4.12, 2.7.4.13, 2.7.4.9
   ATP + DTMP ⇌ ADP + DTDP  (cytosol)
   Genes: MBLCLPDI_00359

54. Nucleoside-diphosphate kinase (ATP:dTDP), EC 2.7.4.6
   ATP + DTDP ⇌ ADP + DTTP  (cytosol)
   Genes: MBLCLPDI_01614 or MBLCLPDI_00219

55. 5'-nucleotidase (dTMP), EC 3.1.3.35, 3.1.3.5, 3.1.3.89
   DTMP + H2O → Phosphate + Thymidine  (cytosol)
   Genes: MBLCLPDI_01158

56. Thymidine kinase (ATP:thymidine), EC 2.7.1.21, 2.7.1.145
   ATP + Thymidine → ADP + DTMP + H+  (cytosol)
   Genes: MBLCLPDI_00500

57. Uridylate kinase (dUMP), EC 2.7.4.13, 2.7.4.4, 2.7.4.9
   ATP + DUMP → ADP + DUDP  (cytosol)
   Genes: MBLCLPDI_00771 or MBLCLPDI_00850

58. Nucleoside-diphosphate kinase (ATP:dUDP), EC 2.7.4.6
   ATP + DUDP ⇌ ADP + DUTP  (cytosol)
   Genes: MBLCLPDI_01614 or MBLCLPDI_00219

59. Ribonucleoside-triphosphate reductase (UTP) (flavodoxin)
   2 Flavodoxin reduced + 2 H+ + UTP → DUTP + 2 Flavodoxin semi oxidized + H2O  (cytosol)
   Genes: (check_rea_notes_for_genes_missing and MBLCLPDI_01454) or (MBLCLPDI_01454 and check_rea_notes_for_genes_missing and check_rea_notes_for_genes_missing and MBLCLPDI_01453) or (MBLCLPDI_01454 and check_rea_notes_for_genes_missing and MBLCLPDI_01883 and MBLCLPDI_01453) or (MBLCLPDI_01883 and MBLCLPDI_01454)

60. Nicotinate-nucleotide adenylyltransferase, EC 2.7.7.1, 2.7.7.18
   ATP + H+ + Nicotinate D-ribonucleotide → Deamino-NAD+ + Diphosphate  (cytosol)
   Genes: MBLCLPDI_01370 or MBLCLPDI_01370

61. 5'-nucleotidase (dCMP), EC 3.1.3.5, 3.1.3.89
   DCMP + H2O → Deoxycytidine + Phosphate  (cytosol)
   Genes: MBLCLPDI_01158

62. deoxycytidine deaminase, EC 3.5.4.5
   Deoxycytidine + H2O + H+ → Deoxyuridine + Ammonium  (cytosol)
   Genes: MBLCLPDI_00726

63. 5'-nucleotidase (CMP), EC 3.1.3.5, 3.1.3.91
   CMP + H2O → Cytidine + Phosphate  (cytosol)
   Genes: (check_rea_notes_for_genes_missing or MBLCLPDI_00614) or MBLCLPDI_01158

64. cytidine deaminase, EC 3.5.4.5
   Cytidine + H2O + H+ → Ammonium + Uridine  (cytosol)
   Genes: MBLCLPDI_00726

65. ATP:cytidine 5'-phosphotransferase, EC 2.7.1.213, 2.7.1.48
   ATP + Cytidine → ADP + CMP + H+  (cytosol)
   Genes: MBLCLPDI_01350

66. Cytidine kinase (GTP), EC 2.7.1.213, 2.7.1.48
   Cytidine + GTP → CMP + GDP + H+  (cytosol)
   Genes: MBLCLPDI_01350

67. 5'-nucleotidase (dAMP), EC 3.1.3.5, 3.1.3.89
   DAMP + H2O → Deoxyadenosine + Phosphate  (cytosol)
   Genes: MBLCLPDI_01158

68. Deoxyadenosine deaminase, EC 3.5.4.4
   Deoxyadenosine + H2O + H+ → Deoxyinosine + Ammonium  (cytosol)
   Genes: MBLCLPDI_00354

69. 5'-nucleotidase (AMP), EC 3.1.3.5
   AMP + H2O → Adenosine + Phosphate  (cytosol)
   Genes: (check_rea_notes_for_genes_missing or check_rea_notes_for_genes_missing or check_rea_notes_for_genes_missing or MBLCLPDI_00614) or MBLCLPDI_01158

70. Adenosine deaminase, EC 3.5.4.4
   Adenosine + H2O + H+ → Inosine + Ammonium  (cytosol)
   Genes: MBLCLPDI_00354 or check_rea_notes_for_genes_missing

71. Adenosine kinase, EC 2.7.1.20, 2.7.1.74
   Adenosine + ATP → ADP + AMP + H+  (cytosol)
   Genes: MBLCLPDI_01614

72. 5'-nucleotidase (dGMP), EC 3.1.3.5, 3.1.3.89
   DGMP + H2O → Deoxyguanosine + Phosphate  (cytosol)
   Genes: MBLCLPDI_01158

73. Nucleoside-triphosphatase (ITP), EC 3.6.1.-, 3.6.1.5
   H2O + ITP → H+ + IDP + Phosphate  (cytosol)
   Genes: MBLCLPDI_01300 or check_rea_notes_for_genes_missing

74. Nucleoside-triphosphatase (GTP), EC 3.6.5.6, 3.6.5.3, 3.6.5.5, 3.6.5.4, 3.6.1.15, 3.6.5.2, 3.6.5.1, 3.6.1.5
   GTP + H2O → GDP + H+ + Phosphate  (cytosol)
   Genes: MBLCLPDI_00733 or check_rea_notes_for_genes_missing or MBLCLPDI_01485 or MBLCLPDI_01300 or check_rea_notes_for_genes_missing or MBLCLPDI_00690 or MBLCLPDI_01784

75. Nucleoside triphosphate pyrophosphorylase (itp), EC 3.6.1.9, 3.6.1.-, 3.6.1.8
   H2O + ITP → H+ + IMP + Diphosphate  (cytosol)
   Genes: MBLCLPDI_00592

76. Ribonucleoside-diphosphate reductase (ADP), EC 1.17.4.1
   ADP + Reduced thioredoxin → DADP + H2O + Oxidized thioredoxin  (cytosol)
   Genes: (MBLCLPDI_00351 and MBLCLPDI_00352 and MBLCLPDI_00589) or (MBLCLPDI_00351 and MBLCLPDI_00352 and MBLCLPDI_01387) or (MBLCLPDI_00351 and MBLCLPDI_00352 and MBLCLPDI_01983)

77. Ribonucleoside-diphosphate reductase (ADP) (glutaredoxin)
   ADP + Glutaredoxin (reduced) → DADP + Glutaredoxin (oxidized) + H2O  (cytosol)
   Genes: (check_rea_notes_for_genes_missing and MBLCLPDI_00351 and MBLCLPDI_00352) or (MBLCLPDI_00351 and MBLCLPDI_00352 and check_rea_notes_for_genes_missing) or (MBLCLPDI_00351 and MBLCLPDI_00352 and check_rea_notes_for_genes_missing) or (MBLCLPDI_00351 and MBLCLPDI_00352 and check_rea_notes_for_genes_missing)

78. Ribonucleoside-diphosphate reductase (GDP), EC 1.17.4.1
   GDP + Reduced thioredoxin → DGDP + H2O + Oxidized thioredoxin  (cytosol)
   Genes: MBLCLPDI_00352 and MBLCLPDI_00351

79. Ribonucleoside-diphosphate reductase (GDP) (glutaredoxin)
   GDP + Glutaredoxin (reduced) → DGDP + Glutaredoxin (oxidized) + H2O  (cytosol)
   Genes: (MBLCLPDI_00351 and MBLCLPDI_00352 and check_rea_notes_for_genes_missing) or (check_rea_notes_for_genes_missing and MBLCLPDI_00351 and MBLCLPDI_00352) or (MBLCLPDI_00351 and MBLCLPDI_00352 and check_rea_notes_for_genes_missing) or (MBLCLPDI_00351 and MBLCLPDI_00352 and check_rea_notes_for_genes_missing)

80. Ribonucleoside-diphosphate reductase (UDP), EC 1.17.4.1
   Reduced thioredoxin + UDP → DUDP + H2O + Oxidized thioredoxin  (cytosol)
   Genes: (MBLCLPDI_00351 and MBLCLPDI_00352 and MBLCLPDI_00589) or (MBLCLPDI_00351 and MBLCLPDI_00352 and MBLCLPDI_01387) or (MBLCLPDI_00351 and MBLCLPDI_00352 and MBLCLPDI_01983)

81. Ribonucleoside-diphosphate reductase (UDP) (glutaredoxin)
   Glutaredoxin (reduced) + UDP → DUDP + Glutaredoxin (oxidized) + H2O  (cytosol)
   Genes: (MBLCLPDI_00351 and MBLCLPDI_00352 and check_rea_notes_for_genes_missing) or (check_rea_notes_for_genes_missing and MBLCLPDI_00351 and MBLCLPDI_00352) or (MBLCLPDI_00351 and MBLCLPDI_00352 and check_rea_notes_for_genes_missing) or (MBLCLPDI_00351 and MBLCLPDI_00352 and check_rea_notes_for_genes_missing)

82. Ribonucleoside triphosphate reductase  ATP, EC 1.17.4.2
   ATP + Reduced thioredoxin → DATP + H2O + Oxidized thioredoxin  (cytosol)
   Genes: (MBLCLPDI_01918 or MBLCLPDI_01454) or (MBLCLPDI_01454 or MBLCLPDI_01011 or MBLCLPDI_01918)

83. Ribonucleoside-triphosphate reductase (ATP) (flavodoxin)
   ATP + 2 Flavodoxin reduced + 2 H+ → DATP + 2 Flavodoxin semi oxidized + H2O  (cytosol)
   Genes: (check_rea_notes_for_genes_missing and MBLCLPDI_01454) or (MBLCLPDI_01454 and check_rea_notes_for_genes_missing and check_rea_notes_for_genes_missing and MBLCLPDI_01453) or (MBLCLPDI_01454 and check_rea_notes_for_genes_missing and MBLCLPDI_01883 and MBLCLPDI_01453) or (MBLCLPDI_01883 and MBLCLPDI_01454)

84. Ribonucleoside triphosphate reductase  GTP, EC 1.17.4.2
   GTP + Reduced thioredoxin → DGTP + H2O + Oxidized thioredoxin  (cytosol)
   Genes: (MBLCLPDI_01918 or MBLCLPDI_01454) or (MBLCLPDI_01454 or MBLCLPDI_01011 or MBLCLPDI_01918)

85. Ribonucleoside-triphosphate reductase (GTP) (flavodoxin)
   2 Flavodoxin reduced + GTP + 2 H+ → DGTP + 2 Flavodoxin semi oxidized + H2O  (cytosol)
   Genes: (MBLCLPDI_01454 and check_rea_notes_for_genes_missing and check_rea_notes_for_genes_missing and MBLCLPDI_01453) or (MBLCLPDI_01454 and check_rea_notes_for_genes_missing and MBLCLPDI_01883 and MBLCLPDI_01453) or (MBLCLPDI_01883 and MBLCLPDI_01454) or (check_rea_notes_for_genes_missing and MBLCLPDI_01454)

Subsystem: Nucleotide Salvage Pathway